487.517 (emmamglass/PATHGENN): Methane metabolism
Organism: Neisseria meningitidis
7 reactions and 9 genes.
The model file names no subsystems; reactions are grouped by the subsystem or pathway that their identifiers have in BiGG, VMH, KEGG or MetaCyc, so a group may be only a fragment of its pathway.
The model names genes by KEGG entries, such as nma:NMA1254. These are probably homologs, not this organism's own genes.

- H4MPT + L-Serine <=> 5,10-Methylenetetrahydromethanopterin + H2O + Glycine in the cytosol. 5,10-methylenetetrahydromethanopterin:glycine hydroxymethyltransferase (EC 2.1.2.-, 2.1.2.1), encoded by nma:NMA1254.
- Formylmethanofuran + H2O <=> Methanofuran + Formate in the cytosol. rxn07849 (EC 1.2.99.5), encoded by has:Halsa_2209 or mfo:Metfor_0930 or mhaz:BHR79_08810.
- NADP + Formate => NADPH + CO2 in the cytosol. Formate dehydrogenase (NADP+) (EC 1.17.1.10, 1.2.1.43), encoded by geb:GM18_3695.
- S-Formylglutathione + H2O <=> GSH + Formate + H+ in the cytosol. S-FORMYLGLUTATHIONE-HYDROLASE-RXN (EC 3.1.2.12), encoded by nmd:NMBG2136_1210.
- Glycerone-phosphate + Glyceraldehyde3-phosphate <=> D-fructose-1,6-bisphosphate in the cytosol. Fructose-Bisphosphate Aldolase, Putative (EC 4.1.2.13), encoded by nmd:NMBG2136_0351.
- D-fructose-1,6-bisphosphate + H2O <=> Phosphate + D-fructose-6-phosphate in the cytosol. Fructose-1,6-Bisphosphatase, Putative / D-Fructose-1,6-Bisphosphate 1-Phosphohydrolase, Putative / Fbpase, Putative (EC 3.1.3.11), encoded by nma:NMA1259.
- S-(Hydroxymethyl)glutathione + NAD <=> NADH + H+ + S-Formylglutathione in the cytosol. RXN-2962 (EC 1.-.-.-, 1.1.1.284), encoded by nme:NMB1304.

Genes: nma:NMA1259, nma:NMA1254, has:Halsa_2209, mfo:Metfor_0930, mhaz:BHR79_08810, geb:GM18_3695, nmd:NMBG2136_1210, nmd:NMBG2136_0351, nme:NMB1304